agita_genomic (mishakula-group/Dechloromonas_agitata_GSM), a genome-scale metabolic model of an organism or community that the file does not name: subsystems with one or two reactions (part 1 of 2)
The model file names no subsystems; reactions are grouped by the subsystem or pathway that their identifiers have in BiGG, VMH, KEGG or MetaCyc, so a group may be only a fragment of its pathway.

- 2 H2O20 [agitata_c] + 0.01 agitata_CAT_agitata_c upper bound [fraction_reaction] -> 2 H2O0 [agitata_c] + O20 [agitata_c]. hydrogen-peroxide:hydrogen-peroxide oxidoreductase (EC 1.11.1.6, 1.11.1.21), encoded by agitata_NZ_KI912532_1_2371331_2373484.
Subsystem: ROS Detoxification

- H+0 [agitata_c] + Pyruvate0 [agitata_c] + TPP0 [agitata_c] + 0.01 agitata_PDHam1hi_agitata_c lower bound [fraction_reaction] -> 2-Hydroxyethyl-ThPP0 [agitata_c] + CO20 [agitata_c]. pyruvate:thiamin diphosphate acetaldehydetransferase (decarboxylating) (EC 1.2.4.1), encoded by agitata_NZ_KI912532_1_1383531_1382638 and (agitata_NZ_KI912532_1_2337669_2335999 or agitata_NZ_KI912532_1_3446286_3444598) and agitata_NZ_KI912532_1_3444569_3444081.
Subsystem: Glycolysis / Gluconeogenesis;Alanine and aspartate metabolism

- 2 Sucrose0 [agitata_c] + 0.01 agitata_rxn00012_agitata_c0_agitata_c upper bound [fraction_reaction] <-> 1F-beta-D-Fructosylsucrose0 [agitata_c] + D-Glucose0 [agitata_c] + 0.01 agitata_rxn00012_agitata_c0_agitata_c lower bound [fraction_reaction]. sucrose:sucrose 1'-beta-D-fructosyltransferase (EC 2.4.1.99), encoded by agitata_NZ_KI912532_1_2220418_2223006.
- 2 Sucrose0 [agitata_c] + 0.01 agitata_rxn15003_agitata_c0_agitata_c upper bound [fraction_reaction] <-> beta-D-Glucose0 [agitata_c] + 1F-beta-D-Fructosylsucrose0 [agitata_c] + 0.01 agitata_rxn15003_agitata_c0_agitata_c lower bound [fraction_reaction]. sucrose:sucrose 1'-beta-D-fructosyltransferase (EC 2.4.1.99), encoded by agitata_NZ_KI912532_1_2220418_2223006.
Subsystem: fructan biosynthesis

- Chitobiose0 [agitata_c] + H2O0 [agitata_c] + 0.01 agitata_HXAD_agitata_c upper bound [fraction_reaction] -> 2 N-Acetyl-D-glucosamine0 [agitata_c]. chitobiose N-acetylglucosaminohydrolase (EC 3.2.1.52, 3.2.1.29, 3.2.1.30), encoded by agitata_NZ_KI912532_1_2714153_2715148.
Subsystem: Cell wall

- ATP0 [agitata_c] + H2O0 [agitata_c] + 0.01 agitata_ATPM_agitata_c upper bound [fraction_reaction] -> ADP0 [agitata_c] + H+0 [agitata_c] + Phosphate0 [agitata_c]. ATP phosphohydrolase (EC 7.1.2.2, 3.6.3.14), encoded by (agitata_NZ_KI912532_1_1004629_1003229 and agitata_NZ_KI912532_1_1007083_1005554) or agitata_NZ_KI912532_1_1418424_1419413 or agitata_NZ_KI912532_1_297616_298392 or agitata_NZ_KI912532_1_2990090_2991106 or agitata_NZ_KI912532_1_694196_692751.
Subsystem: Biomass and maintenance functions

- 2 fe30 [agitata_c] + NADH0 [agitata_c] + 0.01 agitata_rxn00068_agitata_c0_agitata_c lower bound [fraction_reaction] -> 2 Fe2+0 [agitata_c] + H+0 [agitata_c] + NAD0 [agitata_c]. Fe2+:NAD+ oxidoreductase (EC 1.16.1.7), no gene assigned.
Subsystem: iron reduction and absorption

- 2 L-Glutamate0 + NAD0 -> 2-Oxoglutarate0 + L-Glutamine0 + H+0 + NADH0 in the agitata_c. L-glutamate:NAD+ oxidoreductase (transaminating) (EC 1.4.1.14), encoded by agitata_NZ_KI912532_1_628605_627139 and agitata_NZ_KI912532_1_633227_628635. Closed in the default model.
- ATP0 [agitata_c] + L-Glutamate0 [agitata_c] + NH30 [agitata_c] + 0.01 agitata_GALh_agitata_c upper bound [fraction_reaction] -> ADP0 [agitata_c] + L-Glutamine0 [agitata_c] + H+0 [agitata_c] + Phosphate0 [agitata_c]. L-Glutamate:ammonia ligase (ADP-forming) (EC 6.3.1.2), encoded by agitata_NZ_KI912532_1_1304010_1305401.
Subsystem: Glutamate metabolism;Nitrogen metabolism

- 2 Ascorbate radical0 [agitata_c] + 3 H+0 [agitata_c] + NADH0 [agitata_c] + 0.01 agitata_rxn00071_agitata_c0_agitata_c lower bound [fraction_reaction] -> 2 L-Ascorbate0 [agitata_c] + NAD0 [agitata_c]. NADH:monodehydroascorbate oxidoreductase (EC 1.6.5.4), encoded by agitata_NZ_KI912532_1_13142_11118.
Subsystem: Ascorbate and aldarate metabolism

- ATP0 [agitata_c] + NADH0 [agitata_c] + 0.01 agitata_rxn00078_agitata_c0_agitata_c upper bound [fraction_reaction] -> ADP0 [agitata_c] + H+0 [agitata_c] + NADPH0 [agitata_c]. ATP:NADH 2'-phosphotransferase (EC 2.7.1.86, 2.7.1.96), encoded by agitata_NZ_KI912532_1_42203_41340.
Subsystem: NAD/NADH phosphorylation and dephosphorylation

- ATP0 [agitata_c] + FMN0 [agitata_c] + 0.01 agitata_AFAT_agitata_c upper bound [fraction_reaction] <-> FAD0 [agitata_c] + PPi0 [agitata_c] + 0.01 agitata_AFAT_agitata_c lower bound [fraction_reaction]. ATP:FMN adenylyltransferase (EC 2.7.7.2), encoded by agitata_NZ_KI912532_1_2066535_2067404.
Subsystem: Cofactor biosynthesis: Riboflavin biosynthesis

- ATP0 [agitata_c] + Phosphate0 [agitata_c] + Pyruvate0 [agitata_c] + 0.01 agitata_PPDK_agitata_c upper bound [fraction_reaction] -> AMP0 [agitata_c] + 2 H+0 [agitata_c] + Phosphoenolpyruvate0 [agitata_c] + PPi0 [agitata_c]. ATP:pyruvate,phosphate phosphotransferase (EC 2.7.9.1), no gene assigned.
- 1,3-Propanediol0 [agitata_c] + NAD0 [agitata_c] + 0.01 agitata__13PPDH_agitata_c upper bound [fraction_reaction] <-> 3-Hydroxypropanal0 [agitata_c] + H+0 [agitata_c] + NADH0 [agitata_c] + 0.01 agitata__13PPDH_agitata_c lower bound [fraction_reaction]. propane-1,3-diol:NAD+ 1-oxidoreductase (EC 1.1.1.202), encoded by agitata_NZ_KI912532_1_1578478_1579611.
Subsystem: Central Metabolism

- CoA0 + NADP0 + Pyruvate0 -> Acetyl-CoA0 + CO20 + NADPH0 in the agitata_c. pyruvate:NADP+ 2-oxidoreductase (CoA-acetylating) (EC 1.2.1.51), encoded by agitata_NZ_KI912532_1_3534415_3537936. Closed in the default model.
Subsystem: acetyl-CoA biosynthesis II (NADP-dependent pyruvate dehydrogenase)

- L-Malate0 [agitata_c] + NADP0 [agitata_c] + 0.01 agitata_MDHC_nadp_hr_agitata_c upper bound [fraction_reaction] -> CO20 [agitata_c] + NADPH0 [agitata_c] + Pyruvate0 [agitata_c]. (S)-Malate:NADP+ oxidoreductase(oxaloacetate-decarboxylating) (EC 1.1.1.40), encoded by agitata_NZ_KI912532_1_1171643_1172845 or agitata_NZ_KI912532_1_247539_246334.
Subsystem: Carbon fixation;Pyruvate metabolism

- 2-Oxoglutarate0 [agitata_c] + H+0 [agitata_c] + NADPH0 [agitata_c] + NH30 [agitata_c] + 0.01 agitata_GDH_agitata_c lower bound [fraction_reaction] -> L-Glutamate0 [agitata_c] + H2O0 [agitata_c] + NADP0 [agitata_c]. L-glutamate:NAD+ oxidoreductase (deaminating) (EC 1.4.1.3), encoded by agitata_NZ_KI912532_1_2588348_2587158 or agitata_NZ_KI912532_1_364919_366247.
- L-Glutamate0 + H2O0 + NADP0 -> 2-Oxoglutarate0 + H+0 + NADPH0 + NH30 in the agitata_c. L-Glutamate:NADP+ oxidoreductase (deaminating) (EC 1.4.1.4), encoded by (agitata_NZ_KI912532_1_628605_627139 and agitata_NZ_KI912532_1_633227_628635) or agitata_NZ_KI912532_1_2588348_2587158. Closed in the default model.
Subsystem: Glutamate metabolism;Nitrogen metabolism;Arginine and proline metabolism

- L-Glutamate5-semialdehyde0 [agitata_c] + H2O0 [agitata_c] + NAD0 [agitata_c] + 0.01 agitata_PUTA3_agitata_c upper bound [fraction_reaction] -> L-Glutamate0 [agitata_c] + 2 H+0 [agitata_c] + NADH0 [agitata_c]. L-Glutamate 5-semialdehyde:NAD+ oxidoreductase (EC 1.2.1.88, 1.5.1.12), encoded by agitata_NZ_KI912532_1_2922959_2919417.
- N-Acetylornithine0 [agitata_c] + L-Glutamate0 [agitata_c] + 0.01 agitata_ORNTAC_agitata_c upper bound [fraction_reaction] -> N-Acetyl-L-glutamate0 [agitata_c] + Ornithine0 [agitata_c]. N2-Acetyl-L-ornithine:L-glutamate N-acetyltransferase (EC 2.3.1.35), encoded by agitata_NZ_KI912532_1_1700245_1701468.
Subsystem: Amino Acid Metabolism

- Isocitrate0 [agitata_c] + NADP0 [agitata_c] + 0.01 agitata_ICDHhr_agitata_c upper bound [fraction_reaction] -> 2-Oxoglutarate0 [agitata_c] + CO20 [agitata_c] + NADPH0 [agitata_c]. Isocitrate:NADP+ oxidoreductase (decarboxylating) (EC 1.1.1.42), encoded by agitata_NZ_KI912532_1_3490346_3489117 or agitata_NZ_KI912532_1_3493968_3491752.
- ATP0 [agitata_c] + CoA0 [agitata_c] + Succinate0 [agitata_c] + 0.01 agitata_SUCLm_agitata_c upper bound [fraction_reaction] <-> ADP0 [agitata_c] + Phosphate0 [agitata_c] + Succinyl-CoA0 [agitata_c] + 0.01 agitata_SUCLm_agitata_c lower bound [fraction_reaction]. Succinate:CoA ligase (ADP-forming) (EC 6.2.1.5), encoded by agitata_NZ_KI912532_1_1792599_1793756 and agitata_NZ_KI912532_1_1793771_1794661.
Subsystem: TCA cycle;CO2 fixation

- 2 H+0 [agitata_c] + 2 O2-0 [agitata_c] + 0.01 agitata_rxn00206_agitata_c0_agitata_c upper bound [fraction_reaction] -> H2O20 [agitata_c] + O20 [agitata_c]. superoxide:superoxide oxidoreductase (EC 1.15.1.1), encoded by agitata_NZ_KI912532_1_3555648_3556229.
Subsystem: superoxide radicals degradation

- Acetamide0 [agitata_c] + H2O0 [agitata_c] + 0.01 agitata_AMID4_agitata_c upper bound [fraction_reaction] -> Acetate0 [agitata_c] + NH30 [agitata_c]. Acetamide amidohydrolase (EC 3.5.1.4), encoded by agitata_NZ_KI912532_1_766202_764763.
Subsystem: Other Amino Acid Metabolism

- 2-Oxoglutarate0 [agitata_c] + L-Aspartate0 [agitata_c] + 0.01 agitata_ASPATh_agitata_c upper bound [fraction_reaction] <-> L-Glutamate0 [agitata_c] + Oxaloacetate0 [agitata_c] + 0.01 agitata_ASPATh_agitata_c lower bound [fraction_reaction]. L-Aspartate:2-oxoglutarate aminotransferase (EC 2.6.1.1, 2.6.1.57, 2.6.1.27), encoded by agitata_NZ_KI912532_1_2686672_2685488.
Subsystem: Alanine and aspartate metabolism;Glycine, serine and threonine metabolism

- UDP-N-acetylglucosamine0 [agitata_c] + 0.01 agitata_UAG4E_agitata_c upper bound [fraction_reaction] <-> UDP-N-acetyl-D-galactosamine0 [agitata_c] + 0.01 agitata_UAG4E_agitata_c lower bound [fraction_reaction]. UDP-N-acetyl-D-glucosamine 4-epimerase (EC 5.1.3.7), encoded by agitata_NZ_KI912532_1_1341163_1342161.
- Acetyl-CoA0 [agitata_c] + D-Glucosamine phosphate0 [agitata_c] + 0.01 agitata_ACGAM6PS_agitata_c upper bound [fraction_reaction] -> N-Acetyl-D-glucosamine 6-phosphate0 [agitata_c] + CoA0 [agitata_c] + H+0 [agitata_c]. acetyl-CoA:D-glucosamine-6-phosphate N-acetyltransferase (EC 2.3.1.4), encoded by agitata_NZ_KI912532_1_1570088_1568517 or agitata_NZ_KI912532_1_1957739_1959232 or agitata_NZ_KI912532_1_2322410_2323882 or agitata_NZ_KI912532_1_779562_778081.
Subsystem: Aminosugars metabolism

- L-Arginine0 [agitata_c] + H2O0 [agitata_c] + 0.01 agitata_ARGN_agitata_c upper bound [fraction_reaction] -> Ornithine0 [agitata_c] + Urea0 [agitata_c]. L-Arginine amidinohydrolase (EC 3.5.3.1), no gene assigned.
Subsystem: Urea cycle/amino group metabolism

- Acetyl-CoA0 [agitata_c] + L-Serine0 [agitata_c] + 0.01 agitata_SAT_agitata_c upper bound [fraction_reaction] -> O-Acetyl-L-serine0 [agitata_c] + CoA0 [agitata_c]. acetyl-CoA:L-serine O-acetyltransferase (EC 2.3.1.30), encoded by agitata_NZ_KI912532_1_2614595_2615272.
Subsystem: Cysteine metabolism;Sulfur metabolism

- Formaldehyde0 [agitata_c] + H2O0 [agitata_c] + NAD0 [agitata_c] + 0.01 agitata_ALDD1_agitata_c upper bound [fraction_reaction] -> Formate0 [agitata_c] + 2 H+0 [agitata_c] + NADH0 [agitata_c]. Formaldehyde:NAD+ oxidoreductase (EC 1.2.1.46), encoded by agitata_NZ_KI912532_1_1972433_1970919.
Subsystem: Redox Metabolism

- S-Adenosyl-L-methionine0 [agitata_c] + L-Methionine0 [agitata_c] + 0.01 agitata_rxn00451_agitata_c0_agitata_c upper bound [fraction_reaction] <-> S-Adenosyl-homocysteine0 [agitata_c] + S-Methyl-L-methionine0 [agitata_c] + 0.01 agitata_rxn00451_agitata_c0_agitata_c lower bound [fraction_reaction]. S-Adenosyl-L-methionine:L-methionine S-methyltransferase (EC 2.1.1.12), encoded by agitata_NZ_KI912532_1_654248_653067.
Subsystem: S-methyl-L-methionine cycle

- CoA0 + 3-Oxopropanoate0 + NAD0 -> Acetyl-CoA0 + CO20 + NADH0 in the agitata_c. 3-Oxopropanoate:NAD+ oxidoreductase (decarboxylating, CoA-acetylating) (EC 1.2.1.18), encoded by agitata_NZ_KI912532_1_1338042_1336603 or agitata_NZ_KI912532_1_1972421_1970919. Closed in the default model.
Subsystem: Inositol Metabolism

- Glycolate0 [agitata_c] + NAD0 [agitata_c] + 0.01 agitata_GLYCLTDx_agitata_c upper bound [fraction_reaction] -> Glyoxalate0 [agitata_c] + H+0 [agitata_c] + NADH0 [agitata_c]. Glycolate:NAD+ oxidoreductase (EC 1.1.1.29), encoded by agitata_NZ_KI912532_1_240290_239343.
- Glycerate0 [agitata_c] + NAD0 [agitata_c] + 0.01 agitata_HOXPRm_agitata_c upper bound [fraction_reaction] <-> Tartronate semialdehyde0 [agitata_c] + H+0 [agitata_c] + NADH0 [agitata_c] + 0.01 agitata_HOXPRm_agitata_c lower bound [fraction_reaction]. (R)-Glycerate:NAD+ oxidoreductase (EC 1.1.1.60), encoded by agitata_NZ_KI912532_1_1814170_1815024.
Subsystem: Glyoxylate Metabolism

- ATP0 [agitata_c] + L-Cysteine0 [agitata_c] + L-Glutamate0 [agitata_c] + 0.01 agitata_GCL_agitata_c upper bound [fraction_reaction] -> ADP0 [agitata_c] + gamma-Glutamylcysteine0 [agitata_c] + H+0 [agitata_c] + Phosphate0 [agitata_c]. L-glutamate:L-cysteine gamma-ligase (ADP-forming) (EC 6.3.2.2), encoded by agitata_NZ_KI912532_1_3031204_3030086.
Subsystem: Glutamate metabolism;Glutathione metabolism

- ATP0 [agitata_c] + CoA0 [agitata_c] + Propionate0 [agitata_c] + 0.01 agitata_rxn00674_agitata_c0_agitata_c upper bound [fraction_reaction] -> AMP0 [agitata_c] + H+0 [agitata_c] + Propionyl-CoA0 [agitata_c] + PPi0 [agitata_c]. Propanoate:CoA ligase (AMP-forming) (EC 6.2.1.17), encoded by agitata_NZ_KI912532_1_2342188_2344128 or agitata_NZ_KI912532_1_2902659_2904281 or agitata_NZ_KI912532_1_3363328_3361451.
Subsystem: beta-alanine biosynthesis II

- Glyceraldehyde3-phosphate0 + NADP0 + Phosphate0 -> 1,3-Bisphospho-D-glycerate0 + H+0 + NADPH0 in the agitata_c. D-glyceraldehyde-3-phosphate:NADP+ oxidoreductase (phosphorylating) (EC 1.2.1.13), encoded by agitata_NZ_KI912532_1_317115_318116 or agitata_NZ_KI912532_1_318216_319199. Closed in the default model.
Subsystem: Carbon fixation

- D-fructose-6-phosphate0 [agitata_c] + Glyceraldehyde3-phosphate0 [agitata_c] + 0.01 agitata_rxn00785_agitata_c0_agitata_c upper bound [fraction_reaction] <-> D-Erythrose4-phosphate0 [agitata_c] + D-Xylulose5-phosphate0 [agitata_c] + 0.01 agitata_rxn00785_agitata_c0_agitata_c lower bound [fraction_reaction]. D-Fructose 6-phosphate:D-glyceraldehyde-3-phosphate glycolaldehyde transferase (EC 2.2.1.1), encoded by agitata_NZ_KI912532_1_315123_317075.
Subsystem: Carbon fixation in photosynthetic organisms

- N-Carbamoylputrescine0 [agitata_c] + H2O0 [agitata_c] + 2 H+0 [agitata_c] + 0.01 agitata_CMPA_agitata_c upper bound [fraction_reaction] -> CO20 [agitata_c] + NH30 [agitata_c] + Putrescine0 [agitata_c]. N-Carbamoylputrescine amidohydrolase (EC 3.5.1.53), encoded by agitata_NZ_KI912532_1_1831472_1832281.
- H+0 [agitata_c] + Ornithine0 [agitata_c] + 0.01 agitata_ORDCh_agitata_c upper bound [fraction_reaction] -> CO20 [agitata_c] + Putrescine0 [agitata_c]. L-ornithine carboxy-lyase (putrescine-forming) (EC 4.1.1.17), no gene assigned.
Subsystem: Polyamine metabolism

- N-Acetyl-D-glucosamine0 [agitata_c] + ATP0 [agitata_c] + 0.01 agitata_ACGAMK_agitata_c upper bound [fraction_reaction] -> N-Acetyl-D-glucosamine 6-phosphate0 [agitata_c] + ADP0 [agitata_c] + H+0 [agitata_c]. ATP:N-acetyl-D-glucosamine 6-phosphotransferase (EC 2.7.1.59), encoded by agitata_NZ_KI912532_1_839601_840488.
- L-alanine-L-glutamate0 [agitata_c] + H2O0 [agitata_c] + 0.01 agitata_LALGP_agitata_c upper bound [fraction_reaction] <-> L-Alanine0 [agitata_c] + L-Glutamate0 [agitata_c] + 0.01 agitata_LALGP_agitata_c lower bound [fraction_reaction]. RXN0-6981.c (EC 3.4.13.18), encoded by agitata_NZ_KI912532_1_2873919_2872486.
Subsystem: Murein Recycling

- p-Hydroxybenzaldehyde0 [agitata_c] + H2O0 [agitata_c] + NAD0 [agitata_c] + 0.01 agitata_VNDH_2_agitata_c upper bound [fraction_reaction] <-> 4-Hydroxybenzoate0 [agitata_c] + 2 H+0 [agitata_c] + NADH0 [agitata_c] + 0.01 agitata_VNDH_2_agitata_c lower bound [fraction_reaction]. 4-hydroxybenzaldehyde:NAD+ oxidoreductase (EC 1.2.1.28), encoded by agitata_NZ_KI912532_1_1338042_1336603 or agitata_NZ_KI912532_1_1972421_1970919.
- Benzaldehyde0 [agitata_c] + H2O0 [agitata_c] + NAD0 [agitata_c] + 0.01 agitata_BZDH_agitata_c upper bound [fraction_reaction] <-> Benzoate0 [agitata_c] + 2 H+0 [agitata_c] + NADH0 [agitata_c] + 0.01 agitata_BZDH_agitata_c lower bound [fraction_reaction]. Benzaldehyde:NAD+ oxidoreductase (EC 1.2.1.29), encoded by agitata_NZ_KI912532_1_1338042_1336603 or agitata_NZ_KI912532_1_1972421_1970919.
Subsystem: Aromatic Compound degradation

- HMG-CoA0 [agitata_c] + 0.01 agitata_rxn00991_agitata_c0_agitata_c upper bound [fraction_reaction] -> Acetoacetate0 [agitata_c] + Acetyl-CoA0 [agitata_c]. (S)-3-hydroxy-3-methylglutaryl-CoA acetoacetate-lyase (acetyl-CoA-forming) (EC 4.1.3.4), encoded by agitata_NZ_KI912532_1_793776_794672.
Subsystem: Synthesis and degradation of ketone bodies

- NADP0 [agitata_c] + Xylitol0 [agitata_c] + 0.01 agitata_XYLR_agitata_c upper bound [fraction_reaction] <-> H+0 [agitata_c] + NADPH0 [agitata_c] + Xylose0 [agitata_c] + 0.01 agitata_XYLR_agitata_c lower bound [fraction_reaction]. xylitol:NADP+ oxidoreductase (EC 1.1.1.21, 1.1.1.139), encoded by agitata_NZ_KI912532_1_2258826_2259962.
Subsystem: Xylose Metabolism

- H2O0 [agitata_c] + HYXN0 [agitata_c] + O20 [agitata_c] + 0.01 agitata_XAO2_agitata_c upper bound [fraction_reaction] -> H2O20 [agitata_c] + XAN0 [agitata_c]. Hypoxanthine:oxygen oxidoreductase (EC 1.17.3.2, 1.1.3.22), encoded by agitata_NZ_KI912532_1_3043140_3045284.
Subsystem: Purine catabolism

- L-Homoserine0 + NAD0 -> L-Aspartate4-semialdehyde0 + H+0 + NADH0 in the agitata_c. L-Homoserine:NAD+ oxidoreductase (EC 1.1.1.3), encoded by agitata_NZ_KI912532_1_2810949_2809642. Closed in the default model.
Subsystem: Glycine, serine, alanine, and threonine metabolism

- L-Homoserine0 [agitata_c] + NADP0 [agitata_c] + 0.01 agitata_HSDH_agitata_c upper bound [fraction_reaction] <-> L-Aspartate4-semialdehyde0 [agitata_c] + H+0 [agitata_c] + NADPH0 [agitata_c] + 0.01 agitata_HSDH_agitata_c lower bound [fraction_reaction]. L-homoserine:NADP+ oxidoreductase (EC 1.1.1.3), encoded by agitata_NZ_KI912532_1_2810949_2809642.
Subsystem: Glycine, serine and threonine metabolism;Lysine biosynthesis

- S-Adenosylmethioninamine0 [agitata_c] + Putrescine0 [agitata_c] + 0.01 agitata_APAPTm_agitata_c upper bound [fraction_reaction] <-> 5-Methylthioadenosine0 [agitata_c] + H+0 [agitata_c] + Spermidine0 [agitata_c] + 0.01 agitata_APAPTm_agitata_c lower bound [fraction_reaction]. S-adenosylmethioninamine:putrescine 3-aminopropyltransferase (EC 2.5.1.16), encoded by agitata_NZ_KI912532_1_1346799_1348259.
Subsystem: Methionine metabolism;Urea cycle and metabolism of amino groups

- 4-Aminobutanal0 + H2O0 + NADP0 -> GABA0 + 2 H+0 + NADPH0 in the agitata_c. 4-Aminobutyraldehyde:NAD+ oxidoreductase (EC 1.2.1.3, 1.1.1.70), encoded by agitata_NZ_KI912532_1_1338042_1336603 or agitata_NZ_KI912532_1_1972421_1970919. Closed in the default model.
- Homocarnosine0 [agitata_c] + H2O0 [agitata_c] + 0.01 agitata_AABHH_agitata_c upper bound [fraction_reaction] <-> GABA0 [agitata_c] + L-Histidine0 [agitata_c] + 0.01 agitata_AABHH_agitata_c lower bound [fraction_reaction]. alpha-Aminobutyryl histidine hydrolase (EC 3.4.13.18), encoded by agitata_NZ_KI912532_1_2873919_2872486.
Subsystem: Urea cycle and metabolism of amino groups

- NAD0 [agitata_c] + Retinol0 [agitata_c] + 0.01 agitata_RDH1_agitata_c upper bound [fraction_reaction] <-> H+0 [agitata_c] + NADH0 [agitata_c] + Retinal0 [agitata_c] + 0.01 agitata_RDH1_agitata_c lower bound [fraction_reaction]. retinol:NAD+ oxidoreductase (EC 1.1.1.1), encoded by agitata_NZ_KI912532_1_1578478_1579611.
- H2O0 [agitata_c] + NAD0 [agitata_c] + Retinal0 [agitata_c] + 0.01 agitata_RADH_agitata_c upper bound [fraction_reaction] <-> 2 H+0 [agitata_c] + NADH0 [agitata_c] + Tretin M0 [agitata_c] + 0.01 agitata_RADH_agitata_c lower bound [fraction_reaction]. retinal:NAD+ oxidoreductase (EC 1.2.1.36), encoded by agitata_NZ_KI912532_1_1338042_1336603 or agitata_NZ_KI912532_1_1972421_1970919.
Subsystem: VITAMIN A METABOLISM

- L-Aspartate4-semialdehyde0 [agitata_c] + Pyruvate0 [agitata_c] + 0.01 agitata_rxn01644_agitata_c0_agitata_c upper bound [fraction_reaction] -> (2S,4S)-4-Hydroxy-2,3,4,5-tetrahydrodipicolinate0 [agitata_c] + H2O0 [agitata_c] + H+0 [agitata_c]. L-Aspartate-4-semialdehyde hydro-lyase (adding pyruvate and cyclizing) (EC 4.3.3.7, 4.2.1.52), encoded by agitata_NZ_KI912532_1_1894565_1895437.
Subsystem: L-lysine biosynthesis I

- Nebularine0 [agitata_c] + Phosphate0 [agitata_c] + 0.01 agitata_PUNP8_agitata_c upper bound [fraction_reaction] <-> Purine0 [agitata_c] + Ribose 1-phosphate0 [agitata_c] + 0.01 agitata_PUNP8_agitata_c lower bound [fraction_reaction]. purine-nucleoside:phosphate ribosyltransferase (EC 2.4.2.1), encoded by agitata_NZ_KI912532_1_2317037_2317753.
Subsystem: Nucleotides and nucleic acids

- H+0 [agitata_c] + NADH0 [agitata_c] + Propanal0 [agitata_c] + 0.01 agitata_ALCD3_agitata_c upper bound [fraction_reaction] <-> NAD0 [agitata_c] + Optal0 [agitata_c] + 0.01 agitata_ALCD3_agitata_c lower bound [fraction_reaction]. Propane-1,3-diol:NAD+ 1-oxidoreductase (EC 1.1.1.202), encoded by agitata_NZ_KI912532_1_1578478_1579611.
Subsystem: 1 2 Propanediol Catabolism

- (R)-S-Lactoylglutathione0 [agitata_c] + 0.01 agitata_GLYOX_1_agitata_c upper bound [fraction_reaction] <-> GSH0 [agitata_c] + 2-Oxopropanal0 [agitata_c] + 0.01 agitata_GLYOX_1_agitata_c lower bound [fraction_reaction]. (R)-S-Lactoylglutathione methylglyoxal-lyase (isomerizing) (EC 4.4.1.5), encoded by agitata_NZ_KI912532_1_1650550_1650173.
Subsystem: Calvin cycle/Pentose phosphate pathway

- Betaine aldehyde0 [agitata_c] + H2O0 [agitata_c] + NADP0 [agitata_c] + 0.01 agitata_BETALDHy_agitata_c upper bound [fraction_reaction] -> BET0 [agitata_c] + 2 H+0 [agitata_c] + NADPH0 [agitata_c]. p-Cumic alcohol:NADP+ oxidoreductase (EC 1.2.1.8), encoded by agitata_NZ_KI912532_1_1338042_1336603 or agitata_NZ_KI912532_1_1972421_1970919.
Subsystem: Alternate Carbon and Nitrogen source, Amines and Polyamines Metabolism

- Acetyl-CoA0 [agitata_c] + Dihydrolipoamide0 [agitata_c] + 0.01 agitata_PDHbr_agitata_c upper bound [fraction_reaction] <-> S-Acetyldihydrolipoamide0 [agitata_c] + CoA0 [agitata_c] + 0.01 agitata_PDHbr_agitata_c lower bound [fraction_reaction]. acetyl-CoA:enzyme N6-(dihydrolipoyl)lysine S-acetyltransferase (EC 2.3.1.12), encoded by agitata_NZ_KI912532_1_453056_454255.
Subsystem: Gluconeogenesis

- 2-phenylethanol0 [agitata_c] + NAD0 [agitata_c] + 0.01 agitata_ALCD25xi_agitata_c upper bound [fraction_reaction] <-> H+0 [agitata_c] + NADH0 [agitata_c] + alpha-Tolualdehyde0 [agitata_c] + 0.01 agitata_ALCD25xi_agitata_c lower bound [fraction_reaction]. Phenylethylalcohol:NAD+ oxidoreductase (EC 1.1.1.1), encoded by agitata_NZ_KI912532_1_1578478_1579611.
Subsystem: Complex Alcohol Metabolism

- 4-Hydroxyphenylacetaldehyde0 [agitata_c] + H2O0 [agitata_c] + NAD0 [agitata_c] + 0.01 agitata__4HALDD_agitata_c upper bound [fraction_reaction] -> 4-Hydroxyphenylacetate0 [agitata_c] + 2 H+0 [agitata_c] + NADH0 [agitata_c]. 4-Hydroxyphenylacetaldehyde:NAD+ oxidoreductase (EC 1.2.1.29), encoded by agitata_NZ_KI912532_1_1338042_1336594 or agitata_NZ_KI912532_1_1972421_1970919.
- Protocatechuatealdehyde0 [agitata_c] + H2O0 [agitata_c] + NAD0 [agitata_c] + 0.01 agitata__34DHALDD_agitata_c upper bound [fraction_reaction] <-> Homoprotocatechuate0 [agitata_c] + 2 H+0 [agitata_c] + NADH0 [agitata_c] + 0.01 agitata__34DHALDD_agitata_c lower bound [fraction_reaction]. 3,4-Dihydroxyphenylacetaldehyde:NAD+ oxidoreductase (EC 1.2.1.29), encoded by agitata_NZ_KI912532_1_1338042_1336603 or agitata_NZ_KI912532_1_1972421_1970919.
Subsystem: Aromatic Acid Breakdown

- HCN0 [agitata_c] + L-Cysteine0 [agitata_c] + 0.01 agitata_rxn02041_agitata_c0_agitata_c upper bound [fraction_reaction] <-> L-3-Cyanoalanine0 [agitata_c] + H2S0 [agitata_c] + H+0 [agitata_c] + 0.01 agitata_rxn02041_agitata_c0_agitata_c lower bound [fraction_reaction]. Cysteine hydrogen-sulfide-lyase (adding HCN) (EC 4.4.1.9), no gene assigned.
- HCN0 [agitata_c] + L-Cysteine0 [agitata_c] + 0.01 agitata_rxn02516_agitata_c0_agitata_c upper bound [fraction_reaction] -> L-3-Cyanoalanine0 [agitata_c] + H2S0 [agitata_c] + H+0 [agitata_c]. L-cysteine hydrogen-sulfide-lyase (adding HCN) (EC 4.4.1.9), no gene assigned.
Subsystem: Cyanoamino acid metabolism

- H2O0 [agitata_c] + D-O-Phosphoserine0 [agitata_c] + 0.01 agitata_PSP_D_agitata_c upper bound [fraction_reaction] -> Phosphate0 [agitata_c] + D-Serine0 [agitata_c]. D-O-Phosphoserine phosphohydrolase (EC 3.1.3.3), encoded by agitata_NZ_KI912532_1_2511929_2511279.
Subsystem: Amino acids and related molecules

- ATP0 [agitata_c] + Phosphopantetheine0 [agitata_c] + 0.01 agitata_APPAT_agitata_c upper bound [fraction_reaction] <-> Dephospho-CoA0 [agitata_c] + PPi0 [agitata_c] + 0.01 agitata_APPAT_agitata_c lower bound [fraction_reaction]. ATP:pantetheine-4'-phosphate adenylyltransferase (EC 2.7.7.3), encoded by agitata_NZ_KI912532_1_1358816_1358352.
Subsystem: Cofactor and Prosthetic Group Biosynthesis, Pantothenate and CoA Biosynthesis

- Dephospho-CoA0 [agitata_c] + H2O0 [agitata_c] + 0.01 agitata_DPCOAPP_agitata_c upper bound [fraction_reaction] -> AMP0 [agitata_c] + 2 H+0 [agitata_c] + Phosphopantetheine0 [agitata_c]. Dephospho-CoA nucleotidohydrolase (EC 3.6.1.9, 3.6.1.12, 3.6.1.65), encoded by agitata_NZ_KI912532_1_3502391_3501948 or agitata_NZ_KI912532_1_676148_675546.
Subsystem: CoA Catabolism

- 4-Trimethylammoniobutanal0 [agitata_c] + H2O0 [agitata_c] + NAD0 [agitata_c] + 0.01 agitata_rxn02350_agitata_c0_agitata_c upper bound [fraction_reaction] <-> gamma-butyrobetaine0 [agitata_c] + 2 H+0 [agitata_c] + NADH0 [agitata_c] + 0.01 agitata_rxn02350_agitata_c0_agitata_c lower bound [fraction_reaction]. 4-Trimethylammoniobutanal:NAD+ 1-oxidoreductase (EC 1.2.1.47), encoded by agitata_NZ_KI912532_1_1338042_1336603 or agitata_NZ_KI912532_1_1972421_1970919.
Subsystem: Lysine degradation

- L-Glutamate5-semialdehyde0 [agitata_c] + 0.01 agitata_G5SADrm_agitata_c upper bound [fraction_reaction] -> 3,4-Dihydro-2H-Pyrrole-2arboxylate0 [agitata_c] + H2O0 [agitata_c] + H+0 [agitata_c]. R03314, no gene assigned.
Subsystem: Proline Metabolism

- H+0 [agitata_c] + NADPH0 [agitata_c] + (2E)-Octenoyl-CoA0 [agitata_c] + 0.01 agitata_ACOAR3m_agitata_c lower bound [fraction_reaction] -> NADP0 [agitata_c] + Octanoyl-CoA0 [agitata_c]. trans-Oct-2-enoyl-CoA reductase (EC 1.3.1.8), encoded by agitata_NZ_KI912532_1_786535_787662.
- H+0 [agitata_c] + NADPH0 [agitata_c] + (2E)-Tetradecenoyl-CoA0 [agitata_c] + 0.01 agitata_ACOAR6m_agitata_c lower bound [fraction_reaction] -> NADP0 [agitata_c] + Myristoyl-CoA0 [agitata_c]. trans-Tetradec-2-enoyl-CoA reductase (EC 1.3.1.8), encoded by agitata_NZ_KI912532_1_786535_787662.
Subsystem: Fatty acid elongation in mitochondria

- (3Z)-Dodecenoyl-CoA0 [agitata_c] + 0.01 agitata_rxn02869_agitata_c0_agitata_c upper bound [fraction_reaction] <-> (2E)-Dodecenoyl-CoA0 [agitata_c] + H+0 [agitata_c] + 0.01 agitata_rxn02869_agitata_c0_agitata_c lower bound [fraction_reaction]. 3-cis-Dodecenoyl-CoA delta3-cis-delta2-trans-isomerase (EC 5.3.3.8), encoded by agitata_NZ_KI912532_1_2270378_2272243.
Subsystem: oleate beta-oxidation (isomerase-dependent, yeast)

- ATP0 [agitata_c] + Glycine0 [agitata_c] + 5-Phosphoribosylamine0 [agitata_c] + 0.01 agitata_PPRGL_agitata_c upper bound [fraction_reaction] -> ADP0 [agitata_c] + GAR0 [agitata_c] + H+0 [agitata_c] + Phosphate0 [agitata_c]. 5-Phospho-D-ribosylamine:glycine ligase (ADP-forming) (EC 6.3.4.13, 6.3.1.3), encoded by agitata_NZ_KI912532_1_1440864_1439590.
Subsystem: Purine metabolism (De novo)

- 2,5-Diaminopyrimidine nucleoside triphosphate0 [agitata_c] + 0.01 agitata_r0777_agitata_c upper bound [fraction_reaction] <-> 2,5-Diamino-6-(5'-triphosphoryl-3',4'-trihydroxy-2'-oxopentyl)- amino-4-oxopyrimidine0 [agitata_c] + 0.01 agitata_r0777_agitata_c lower bound [fraction_reaction]. 2,5-Diaminopyrimidine nucleoside triphosphate mutase (EC 3.5.4.16), encoded by agitata_NZ_KI912532_1_3434275_3435048 or agitata_NZ_KI912532_1_389868_389116.
- 2,5-Diamino-6-(5'-triphosphoryl-3',4'-trihydroxy-2'-oxopentyl)- amino-4-oxopyrimidine0 [agitata_c] + 0.01 agitata_r0708_agitata_c lower bound [fraction_reaction] -> 7,8-Dihydroneopterin 3'-triphosphate0 [agitata_c] + H2O0 [agitata_c]. 2-Amino-4-hydroxy-6-(erythro-1,2,3-trihydroxypropyl) dihydropteridine triphosphate hydrolase (EC 3.5.4.16), encoded by agitata_NZ_KI912532_1_3434275_3435048 or agitata_NZ_KI912532_1_389868_389116.
Subsystem: TETRAHYDROBIOPTERIN METABOLISM

- 3-Hexaprenyl-4,5-dihydroxybenzoate0 [agitata_c] + S-Adenosyl-L-methionine0 [agitata_c] + 0.01 agitata__3DH5HPBMTm_agitata_c upper bound [fraction_reaction] <-> 3-Hexaprenyl-4-hydroxy-5-methoxybenzoate0 [agitata_c] + S-Adenosyl-homocysteine0 [agitata_c] + H+0 [agitata_c] + 0.01 agitata__3DH5HPBMTm_agitata_c lower bound [fraction_reaction]. S-adenosyl-L-methionine:3-hexaprenyl-4,5-dihydroxylate O-methyltransferase (EC 2.1.1.114), encoded by agitata_NZ_KI912532_1_3338624_3339340.
Subsystem: Quinone Biosynthesis

- Acetyl-CoA0 [agitata_c] + Decanoyl-CoA0 [agitata_c] + 0.01 agitata_ACACT5r_1_agitata_c upper bound [fraction_reaction] <-> 3-Oxododecanoyl-CoA0 [agitata_c] + CoA0 [agitata_c] + 0.01 agitata_ACACT5r_1_agitata_c lower bound [fraction_reaction]. Decanoyl-CoA:acetyl-CoA C-acyltransferase (EC 2.3.1.16), encoded by agitata_NZ_KI912532_1_2268105_2269373.
Subsystem: Lipids

- 6-Hydroxyhexanoate0 [agitata_c] + NADP0 [agitata_c] + 0.01 agitata_rxn03546_agitata_c0_agitata_c upper bound [fraction_reaction] <-> 6-Oxohexanoate0 [agitata_c] + H+0 [agitata_c] + NADPH0 [agitata_c] + 0.01 agitata_rxn03546_agitata_c0_agitata_c lower bound [fraction_reaction]. 6-Hydroxyhexanoate:NADP+ oxidoreductase (EC 1.1.1.2), encoded by agitata_NZ_KI912532_1_2258826_2259962.
- 6-Oxohexanoate0 [agitata_c] + H2O0 [agitata_c] + NADP0 [agitata_c] + 0.01 agitata_rxn03455_agitata_c0_agitata_c upper bound [fraction_reaction] <-> Adipate0 [agitata_c] + 2 H+0 [agitata_c] + NADPH0 [agitata_c] + 0.01 agitata_rxn03455_agitata_c0_agitata_c lower bound [fraction_reaction]. 6-oxohexanoate:NADP oxidoreductase (EC 1.2.1.4), encoded by agitata_NZ_KI912532_1_1338042_1336603 or agitata_NZ_KI912532_1_1972421_1970919.
Subsystem: Caprolactam degradation

- Methylmalonyl-CoA0 [agitata_c] + 0.01 agitata_rxn03674_agitata_c0_agitata_c upper bound [fraction_reaction] -> CO20 [agitata_c] + Propionyl-CoA0 [agitata_c]. methylmalonyl-CoA carboxy-lyase (EC 4.1.1.9), encoded by agitata_NZ_KI912532_1_2701574_2702806.
- H+0 [agitata_c] + L-methylmalonyl-CoA0 [agitata_c] + 0.01 agitata_rxn15539_agitata_c0_agitata_c upper bound [fraction_reaction] -> CO20 [agitata_c] + Propionyl-CoA0 [agitata_c]. methylmalonyl-CoA carboxy-lyase (EC 4.1.1.9), encoded by agitata_NZ_KI912532_1_1106074_1107603 or agitata_NZ_KI912532_1_2701574_2702806 or agitata_NZ_KI912532_1_789041_790645.
Subsystem: conversion of succinate to propanoate